One subsystem of AGORA2 Streptococcus intermedius F0413, a genome-scale metabolic model of Streptococcus intermedius F0413, version 2.01: 7 reactions and 5 genes.

1. 5-Hydroxy-L-Tryptophan Decarboxy-Lyase, EC 4.1.1.28
   5-hydroxy-L-tryptophan + H+ => CO2 + Serotonin  (cytosol)
   Genes: WP_003073115.1 or HMPREF9177_RS03500

2. 5-Hydroxykynurenamine Decarboxy-Lyase, EC 4.1.1.28
   5-hydroxykynurenine + H+ => 5-Hydroxykynurenamine + CO2  (cytosol)
   Genes: WP_003073115.1 or HMPREF9177_RS03500

3. Acetyl Coenzyme A C-Acetyltransferase, EC 2.3.1.9
   2 Acetyl-CoA <=> Acetoacetyl-CoA + CoA  (cytosol)

4. 5-(2-Formylethyl)-4,6-dihydroxypicolinate: NADP+ Oxidoreductase
   5-(beta-Formylethyl)-4,6-dihydroxypicolinate + H2O + NADP+ <=> 5-(beta-Carboxyethyl)-4,6-dihydroxypicolinate + 2 H+ + NADPH  (cytosol)
   Genes: DQN42_RS05530 [WP_003072425.1] or HMPREF9177_RS01615

5. 5-(2-Formylethyl)-4,6-dihydroxypicolinate: NAD+ Oxidoreductase
   5-(beta-Formylethyl)-4,6-dihydroxypicolinate + H2O + NAD+ <=> 5-(beta-Carboxyethyl)-4,6-dihydroxypicolinate + 2 H+ + NADH  (cytosol)
   Genes: DQN42_RS05530 [WP_003072425.1] or HMPREF9177_RS01615

6. tryptophan synthase (indoleglycerol phosphate), EC 4.2.1.20
   C-(3-Indolyl)-glycerol 3-phosphate + L-serine => Glyceraldehyde 3-phosphate + H2O + L-tryptophan  (cytosol)
   Genes: 883167.4.1200_10.peg

7. L-Tryptophan Decarboxy-Lyase, EC 4.1.1.28
   H+ + L-tryptophan => CO2 + Tryptamine  (cytosol)
   Genes: WP_003073115.1 or HMPREF9177_RS03500

Genes: WP_003073115.1, HMPREF9177_RS03500, DQN42_RS05530, HMPREF9177_RS01615, 883167.4.1200_10.peg

Subsystem: Tryptophan metabolism